L-lysine biosynthesis II in an organism or community that the file does not name
Subsystem of agita_genomic (mishakula-group/Dechloromonas_agitata_GSM), a genome-scale metabolic model of an organism or community that the file does not name. It holds 8 reactions and 7 genes.

1. ATP:L-aspartate 4-phosphotransferase, EC 2.7.2.4
   ATP-c0 + L-Aspartate-c0 ⇌ ADP-c0 + 4-Phospho-L-aspartate-c0  (cytosol)
   Genes: NZ_KI912532_1_2392400_2393596

2. L-Aspartate-4-semialdehyde:NADP+ oxidoreductase (phosphorylating), EC 1.2.1.11
   Phosphate-c0 + NADP-c0 + L-Aspartate4-semialdehyde-c0 ⇌ H+-c0 + NADPH-c0 + 4-Phospho-L-aspartate-c0  (cytosol)
   Genes: NZ_KI912532_1_103716_102592

3. meso-2,6-diaminoheptanedioate carboxy-lyase (L-lysine-forming), EC 4.1.1.20
   H+-c0 + meso-2,6-Diaminopimelate-c0 → CO2-c0 + L-Lysine-c0  (cytosol)
   Genes: NZ_KI912532_1_643218_644477

4. 2,3,4,5-Tetrahydrodipicolinate:NAD+ oxidoreductase, EC 1.17.1.8, 1.3.1.26
   H+-c0 + NADH-c0 + (2S,4S)-4-Hydroxy-2,3,4,5-tetrahydrodipicolinate → H2O-c0 + NAD-c0 + tetrahydrodipicolinate-c0  (cytosol)
   Genes: NZ_KI912532_1_37982_37233

5. N6-Acetyl-LL-2,6-diaminoheptanedioate amidohydrolase, EC 3.5.1.47, 3.1.1.62
   H2O-c0 + N-acetyl-LL-2,6-diaminopimelate-c0 → Acetate-c0 + LL-2,6-Diaminopimelate-c0  (cytosol)
   Genes: NZ_KI912532_1_799137_798019

6. LL-2,6-Diaminoheptanedioate 2-epimerase, EC 5.1.1.7
   LL-2,6-Diaminopimelate-c0 ⇌ meso-2,6-Diaminopimelate-c0  (cytosol)
   Genes: NZ_KI912532_1_657582_656761

7. 2,3,4,5-Tetrahydrodipicolinate:NADP+ oxidoreductase, EC 1.17.1.8, 1.3.1.26
   H+-c0 + NADPH-c0 + (2S,4S)-4-Hydroxy-2,3,4,5-tetrahydrodipicolinate → H2O-c0 + NADP-c0 + tetrahydrodipicolinate-c0  (cytosol)
   Genes: NZ_KI912532_1_37982_37233

8. L-Aspartate-4-semialdehyde hydro-lyase (adding pyruvate and cyclizing), EC 4.3.3.7, 4.2.1.52
   Pyruvate-c0 + L-Aspartate4-semialdehyde-c0 → H2O-c0 + H+-c0 + (2S,4S)-4-Hydroxy-2,3,4,5-tetrahydrodipicolinate  (cytosol)
   Genes: NZ_KI912532_1_1894565_1895437